Inorganic Ion Transport and Metabolism in Duganella sp. CF402
Subsystem of Duganella_sp_CF402 (ranjanpornl/smetana_tests), a genome-scale metabolic model of Duganella sp. CF402. It holds 18 reactions and 4 genes.
The model file names no subsystems; reactions are grouped by the subsystem or pathway that their identifiers have in BiGG, VMH, KEGG or MetaCyc, so a group may be only a fragment of its pathway.

1. Calcium / sodium antiporter (1:1) (CAt6pp)
   Calcium [cytosol] + Sodium [periplasm] <-> Calcium [periplasm] + Sodium [cytosol]

2. Coprogen Fe-loading reaction (spontaneaous) (CPGNexs)
   Coprogen unloaded (no Fe(III)) + Iron (Fe3+) -> Coprogen  (extracellular space)
   Genes: none (spontaneous)

3. Copper transport in via permease (no H+) (CU2tpp)
   Copper [periplasm] -> Copper [cytosol]

4. 23dhbsz3 Fe III sequestration (DHBSZ3FEexs)
   2-3-dihydroxybenzoylserine trimer + Iron (Fe3+) -> 2-3-dihydroxybenzoylserine trimer-Fe-III  (extracellular space)
   Genes: none (spontaneous)

5. FMNH2-dependent monooxygenase (methanesulfonate) (FDMO2), EC 1.14.14.34, 1.14.14.5
   Reduced FMN + Methanesulfonate + O2 -> Formaldehyde + FMN C17H19N4O9P + H2O + H+ + Sulfite  (cytosol)
   Genes: Ga0066743_1625

6. Dicitrate Fe(III) binding (spontaneous) (FE3DCITexs)
   2 Citrate + Iron (Fe3+) -> Fe(III)dicitrate  (extracellular space)
   Genes: none (spontaneous)

7. Fe(III) hydroxamate Fe-loading reaction (spontaneaous) (FE3HOXexs)
   Iron (Fe3+) + Fe(III)hydoxamate, unloaded -> Fe(III)hydroxamate  (extracellular space)
   Genes: none (spontaneous)

8. Enterobactin Fe(III) binding (spontaneous) (FEENTERexs)
   Enterochelin + Iron (Fe3+) -> Fe-enterobactin  (extracellular space)
   Genes: none (spontaneous)

9. Ferroxamine Fe3-loading reaction (spontaneous) (FEOXAMexs)
   Iron (Fe3+) + Ferroxamine minus Fe(3) -> Generic ferrioxamine-Fe-III  (extracellular space)
   Genes: none (spontaneous)

10. Mercury (Hg+2) transport out via proton antiport (periplasm) (HG2t3pp)
   H+ [periplasm] + Mercury charged 2 [cytosol] -> H+ [cytosol] + Mercury charged 2 [periplasm]

11. Manganese transport in via permease (no H+) (MN2tpp)
   Manganese [periplasm] -> Manganese [cytosol]

12. Ammonia reversible transport (periplasm) (NH4tpp)
   Ammonium [periplasm] <-> Ammonium [cytosol]
   Genes: Ga0066743_0938 or Ga0066743_4433 (can also be spontaneous)

13. NO transport (diffusion) (NOtpp)
   Nitric oxide [periplasm] <-> Nitric oxide [cytosol]
   Genes: none (spontaneous)

14. O2 transport via diffusion (periplasm) (O2tpp)
   O2 [periplasm] <-> O2 [cytosol]
   Genes: none (spontaneous)

15. Salmochelin s2 Fe III sequestration (SALCHS2FEexs)
   Iron (Fe3+) + Salmochelin-S2 -> Salmochelin-S2-Fe-III  (extracellular space)
   Genes: none (spontaneous)

16. Salmochelin S4 Fe III binding spontaneous (SALCHS4FEexs)
   Iron (Fe3+) + Salmochelin-S4 -> Salmochelin-S4-Fe-III  (extracellular space)
   Genes: none (spontaneous)

17. Chloride transport out via proton antiport (2:1) (periplasm) (CLt3_2pp)
   2 Chloride [cytosol] + H+ [periplasm] -> 2 Chloride [periplasm] + H+ [cytosol]
   Genes: Ga0066743_0669

18. Chloride ion transport in via diffusion (periplasm) (CLtipp)
   Chloride [periplasm] -> Chloride [cytosol]
   Genes: Ga0066743_0669